SRR9220613.asm1 (Gibbons-Lab/2021_microbiome_course_data): Cell Envelope Biosynthesis, Cellulose Metabolism
Organism: an organism or community that the file does not name
3 reactions and 5 genes.
The model file names no subsystems; reactions are grouped by the subsystem or pathway that their identifiers have in BiGG, VMH, KEGG or MetaCyc, so a group may be only a fragment of its pathway.

1. Cellulose synthase  UDP forming
   H2O [cytosol] + 4 UDPglucose [cytosol] → Cellulose (n=4 repeating units) [periplasm] + 4 H+ [cytosol] + 4 UDP [cytosol]
   Genes: k141_36_178 and k141_36_180 and k141_36_181

2. Endo 1 4 D glucanase cellolose
   Cellulose (n=4 repeating units) + H2O → 2 Cellobiose  (periplasm)
   Genes: k141_36_179

3. Beta glucosidase  periplasmic
   Cellobiose + H2O → 2 D-Glucose  (periplasm)
   Genes: k141_21_442